Vitamin B6 metabolism in an organism or community that the file does not name
Subsystem of Cupriavidus_0 (cgj-tang/MAMBO_MCMC_run), a genome-scale metabolic model of an organism or community that the file does not name. It holds 10 reactions and 7 genes.
The model file names no subsystems; reactions are grouped by the subsystem or pathway that their identifiers have in BiGG, VMH, KEGG or MetaCyc, so a group may be only a fragment of its pathway.

1. O-Phospho-4-hydroxy-L-threonine phospho-lyase (adding water) (rxn03446_c0), EC 4.2.3.1
   H2O + 4-(Phosphonooxy)-threonine => Phosphate + H+ + 4-Hydroxy-L-threonine  (cytosol_0)
   Genes: kb|g.551.peg.1192

2. Pyridoxamine-5'-phosphate:oxygen oxidoreductase (deaminating) (rxn00208_c0), EC 1.4.3.5
   H2O + O2 + Pyridoxamine phosphate => NH3 + Pyridoxal phosphate + H2O2  (cytosol_0)
   Genes: kb|g.551.peg.118

3. D-erythrose 4-phosphate:NAD+ oxidoreductase (rxn01331_c0), EC 1.2.1.72
   H2O + NAD + D-Erythrose4-phosphate => NADH + 2 H+ + 4-Phosphoerythronate  (cytosol_0)
   Genes: kb|g.551.peg.2475

4. Pyridoxine:oxygen oxidoreductase (deaminating) (rxn01252_c0), EC 1.1.3.12, 1.4.3.5
   O2 + Pyridoxol => H2O2 + Pyridoxal  (cytosol_0)
   Genes: kb|g.551.peg.3229

5. O-Phospho-4-hydroxy-L-threonine:2-oxoglutarate aminotransferase (rxn03445_c0), EC 2.6.1.52
   2-Oxoglutarate + 4-(Phosphonooxy)-threonine <=> L-Glutamate + 2-Oxo-3-hydroxy-4-phosphobutanoate  (cytosol_0)
   Genes: kb|g.551.peg.2320

6. NAD-dependent threonine 4-phosphate dehydrogenase (rxn03951_c0), EC 1.1.1.262
   NAD + 4-(Phosphonooxy)-threonine <=> NADH + H+ + 2-Amino-3-oxo-4-phosphonooxybutyrate  (cytosol_0)
   Genes: kb|g.551.peg.852

7. rxn05116 (rxn05116_c0)
   H+ + 2-Amino-3-oxo-4-phosphonooxybutyrate => CO2 + 3-Amino-2-oxopropyl phosphate  (cytosol_0)
   Genes: unknown gene

8. pyridoxine 5'-phosphate synthase (rxn04070_c0), EC 2.6.99.2
   1-deoxy-D-xylulose5-phosphate + 3-Amino-2-oxopropyl phosphate => 2 H2O + Phosphate + 2 H+ + Pyridoxine phosphate  (cytosol_0)
   Genes: kb|g.551.peg.2246

9. Pyridoxine 5-phosphate:oxygen oxidoreductase (deaminating) (rxn00209_c0), EC 1.4.3.5
   O2 + Pyridoxine phosphate => Pyridoxal phosphate + H2O2  (cytosol_0)
   Genes: kb|g.551.peg.118

10. rxn05144 (rxn05144_c0)
   L-Glutamine + Glyceraldehyde3-phosphate + D-Ribulose5-phosphate => 3 H2O + Phosphate + Pyridoxal phosphate + L-Glutamate + 2 H+  (cytosol_0)
   Genes: unknown gene

Genes: kb|g.551.peg.1192, kb|g.551.peg.118, kb|g.551.peg.2475, kb|g.551.peg.3229, kb|g.551.peg.2320, kb|g.551.peg.2246, kb|g.551.peg.852